One subsystem of AGORA2 Streptococcus mutans A9, a genome-scale metabolic model of Streptococcus mutans A9, version 2.01: 6 reactions and 10 genes.

reaction | equation | compartment | EC | gene rule | PMID
D-Glyceraldehyde 3-phosphate phosphatase | L-arginine + Glyceraldehyde 3-phosphate <=> H+ + L-N2-(2-Carboxyethyl)arginine + phosphate | cytosol | - | WP_002273074.1 or WP_002266964.1 or SMU54_RS08205 or SMU54_RS08420 | -
Carboxylic Acid Dissociation | CO2 + H2O <=> H+ + Bicarbonate | cytosol | 4.2.1.1 | (SMU54_RS07940 or I6L88_RS01765 [WP_002268260.1] or SMU54_RS02270) or WP_002262519.1 | -
alcohol:NAD+ oxidoreductase | 2-Hydroxymethylnaphthalene + NAD+ <=> 2-Naphthaldehyde + H+ + NADH | cytosol | - | SMU54_RS00950 or SMU54_RS04780 | -
alcohol:NAD+ oxidoreductase | 1-Hydroxymethylnaphthalene + NAD+ <=> 1-Naphthaldehyde + H+ + NADH | cytosol | - | SMU54_RS00950 or SMU54_RS04780 | -
primary_alcohol:NAD+ oxidoreductase | Primary alcohol + NAD+ <=> Aldehyde + H+ + NADH | cytosol | - | SMU54_RS04780 or SMU54_RS00950 | -
Secondary_alcohol:NAD+ oxidoreductase | Secondary alcohol + NAD+ <=> H+ + Ketone + NADH | cytosol | - | SMU54_RS04780 or SMU54_RS00950 | -

Subsystem: Miscellaneous